Path2Models BMID000000142293: Folate biosynthesis
Organism: Streptococcus pneumoniae gamPNI0373
20 reactions and 8 genes.
The model assigns no subsystems; reactions are grouped by the KEGG pathway of their KEGG reaction, so a group may be only a fragment of its pathway. Arrows are two-way because the pipeline did not curate directions.

reaction | equation | compartment | EC | gene rule | PMID
dihydrofolate:NAD+ oxidoreductase | H(+) + NADH(2-) + folate <=> dihydrofolate(2-) + NAD(+) | intracellular | 1.5.1.3 | HMPREF1038_01556 | -
5,6,7,8-tetrahydrofolate:NAD+ oxidoreductase | H(+) + NADH(2-) + dihydrofolate(2-) <=> (6S)-5,6,7,8-tetrahydrofolate + NAD(+) | intracellular | 1.5.1.3 | HMPREF1038_01556 | -
5,6,7,8-tetrahydrofolate:NAD+ oxidoreductase | 2 H(+) + 2 NADH(2-) + folate <=> (6S)-5,6,7,8-tetrahydrofolate + 2 NAD(+) | intracellular | 1.5.1.3 | HMPREF1038_01556 | -
5,6,7,8-tetrahydrofolate:NADP+ oxidoreductase | H(+) + dihydrofolate(2-) + NADPH <=> NADP(+) + (6S)-5,6,7,8-tetrahydrofolate | intracellular | 1.5.1.3 | HMPREF1038_01556 | -
dihydrofolate:NADP+ oxidoreductase | H(+) + NADPH + folate <=> dihydrofolate(2-) + NADP(+) | intracellular | 1.5.1.3 | HMPREF1038_01556 | -
7,8-dihydropteroate:L-glutamate ligase (ADP-forming) | H(+) + dihydrofolate(2-) + ADP + phosphate <=> ATP + L-glutamate + 7,8-dihydropteroate | intracellular | 6.3.2.12, 6.3.2.17 | HMPREF1038_00255 or HMPREF1038_00346 | -
2-amino-4-hydroxy-6-hydroxymethyl-7,8-dihydropteridine-diphosphate:4-aminobenzoate 2-amino-4-hydroxydihydropteridine-6-methenyltransferase | 2-Amino-4-hydroxy-6-hydroxymethyl-7,8-dihydropteridine diphosphate + 4-aminobenzoate <=> diphosphate(3-) + 7,8-dihydropteroate | intracellular | 2.5.1.15 | HMPREF1038_00345 | -
2-amino-4-hydroxy-6-hydroxymethyl-7,8-dihydropteridine:4-aminobenzoate 2-amino-4-hydroxydihydropteridine-6-methenyltransferase | H2O + 7,8-dihydropteroate <=> 4-aminobenzoate + 2-amino-6-(hydroxymethyl)-7,8-dihydropteridin-4-ol | intracellular | 2.5.1.15 | HMPREF1038_00345 | -
ATP:2-amino-4-hydroxy-6-hydroxymethyl-7,8-dihydropteridine 6'-pyrophosphotransferase | H(+) + 2-Amino-4-hydroxy-6-hydroxymethyl-7,8-dihydropteridine diphosphate + AMP <=> ATP + 2-amino-6-(hydroxymethyl)-7,8-dihydropteridin-4-ol | intracellular | 2.7.6.3 | HMPREF1038_00348 | -
2-amino-4-hydroxy-6-(D-erythro-1,2,3-trihydroxypropyl)-7,8-dihydropteridine glycolaldehyde-lyase | 7,8-dihydroneopterin <=> glycolaldehyde + 2-amino-6-(hydroxymethyl)-7,8-dihydropteridin-4-ol | intracellular | 4.1.2.25 | HMPREF1038_00348 | -
4-amino-4-deoxychorismate pyruvate-lyase | H(+) + pyruvate + 4-aminobenzoate <=> 4-amino-4-deoxychorismate(1-) | intracellular | 4.1.3.38 | HMPREF1038_00691 | -
chorismate:L-glutamine aminotransferase | chorismate(2-) + L-glutamine zwitterion <=> 4-amino-4-deoxychorismate(1-) + L-glutamate | intracellular | 2.6.1.85 | HMPREF1038_00691 | -
Tetrahydrofolyl-[Glu](n):L-glutamate gamma-ligase (ADP-forming) | Tetrahydrofolyl-[Glu](n) + ATP + L-glutamate <=> Tetrahydrofolyl-[Glu](n) + ADP + phosphate | intracellular | 6.3.2.17 | HMPREF1038_00255 or HMPREF1038_00346 | -
Tetrahydrofolate:L-glutamate gamma-ligase (ADP-forming) | ATP + (6S)-5,6,7,8-tetrahydrofolate + L-glutamate <=> a tetrahydrofolate-glutamate + ADP + phosphate | intracellular | 6.3.2.17 | HMPREF1038_00255 or HMPREF1038_00346 | -
5,6,7,8-tetrahydrofolate:NADP+ oxidoreductase | 2 H(+) + 2 NADPH + folate <=> 2 NADP(+) + (6S)-5,6,7,8-tetrahydrofolate | intracellular | 1.5.1.3 | HMPREF1038_01556 | -
7-aminomethyl-7-carbaguanine:NADP+ oxidoreductase | 3 H(+) + 7-cyano-7-deazaguanine + 2 NADPH <=> 7-ammoniomethyl-7-deazaguanine + 2 NADP(+) | intracellular | 1.7.1.13 | HMPREF1038_01737 | -
2-Amino-4-hydroxy-6-(erythro-1,2,3-trihydroxypropyl) dihydropteridine triphosphate hydrolase | H(+) + H2O + 7,8-dihydroneopterin 3'-triphosphate(4-) <=> 2,5-Diamino-6-(5'-triphosphoryl-3',4'-trihydroxy-2'-oxopentyl)- amino-4-oxopyrimidine | intracellular | 3.5.4.16 | HMPREF1038_00347 | -
2,5-Diaminopyrimidine nucleoside triphosphate mutase | H(+) + triaminopyrimidine triphosphate <=> 2,5-Diamino-6-(5'-triphosphoryl-3',4'-trihydroxy-2'-oxopentyl)- amino-4-oxopyrimidine | intracellular | 3.5.4.16 | HMPREF1038_00347 | -
GTP 8,9-hydrolase | H(+) + H2O + GTP <=> Formamidopyrimidine nucleoside triphosphate | intracellular | 3.5.4.16 | HMPREF1038_00347 | -
formamidopyrimidine nucleoside triphosphate amidohydrolase | H2O + Formamidopyrimidine nucleoside triphosphate <=> 2 H(+) + formate + triaminopyrimidine triphosphate | intracellular | 3.5.4.16 | HMPREF1038_00347 | -